Phenylalanine, tyrosine and tryptophan biosynthesis in Candidatus Phosphitivorax anaerolimi
Subsystem of 1918507.0 (lanl/friendlyNets), a genome-scale metabolic model of Candidatus Phosphitivorax anaerolimi. It holds 15 reactions and 10 genes.
The model file names no subsystems; reactions are grouped by the subsystem or pathway that their identifiers have in BiGG, VMH, KEGG or MetaCyc, so a group may be only a fragment of its pathway.

1. ATP:shikimate 3-phosphotransferase (rxn01739_c0), EC 2.7.1.71
   Shikimate + ATP → 3-phosphoshikimate + ADP + H+  (cytosol)
   Genes: MDA3786757.1

2. Phosphoenolpyruvate:3-phosphoshikimate 5-O-(1-carboxyvinyl)-transferase (rxn02476_c0), EC 2.5.1.19
   Phosphoenolpyruvate + 3-phosphoshikimate ⇌ 5-O--1-Carboxyvinyl-3-phosphoshikimate + Phosphate  (cytosol)
   Genes: MDA3786122.1

3. 5-O-(1-Carboxyvinyl)-3-phosphoshikimate phosphate-lyase (chorismate-forming) (rxn01255_c0), EC 4.2.3.5
   5-O--1-Carboxyvinyl-3-phosphoshikimate → Phosphate + Chorismate  (cytosol)

4. Chorismate pyruvate-lyase (amino-accepting) (rxn00727_c0), EC 4.1.3.27
   Chorismate + L-Glutamine → Anthranilate + Pyruvate + L-Glutamate + H+  (cytosol)
   Genes: MDA3785804.1 and MDA3785803.1

5. N-(5-Phospho-D-ribosyl)anthranilate:pyrophosphate phosphoribosyl-transferase (rxn00791_c0), EC 2.4.2.18
   Anthranilate + PRPP → PPi + H+ + N-5-phosphoribosyl-anthranilate  (cytosol)
   Genes: MDA3785958.1

6. N-(5-Phospho-beta-D-ribosyl)anthranilate ketol-isomerase (rxn02508_c0), EC 5.3.1.24
   N-5-phosphoribosyl-anthranilate ⇌ 1-(2-carboxyphenylamino)-1-deoxyribulose 5-phosphate  (cytosol)
   Genes: MDA3785960.1

7. 1-(2-Carboxyphenylamino)-1-deoxy-D-ribulose-5-phosphate carboxy-lyase(cyclizing) (rxn02507_c0), EC 4.1.1.48
   H+ + 1-(2-carboxyphenylamino)-1-deoxyribulose 5-phosphate → Indoleglycerol phosphate + H2O + CO2  (cytosol)
   Genes: MDA3785959.1

8. Chorismate pyruvatemutase (rxn01256_c0), EC 5.4.99.5
   Chorismate → Prephenate  (cytosol)
   Genes: MDA3785871.1 or MDA3785871.1

9. Prephenate:NAD+ oxidoreductase(decarboxylating) (rxn01268_c0), EC 1.3.1.12
   Prephenate + NAD → p-hydroxyphenylpyruvate + NADH + CO2  (cytosol)
   Genes: MDA3786122.1

10. prephenate hydro-lyase (decarboxylating; phenylpyruvate-forming) (rxn01000_c0), EC 4.2.1.51, 4.2.1.91
   H+ + Prephenate → Phenylpyruvate + H2O + CO2  (cytosol)
   Genes: MDA3785871.1 or MDA3785871.1

11. chorismate pyruvate-lyase (amino-accepting; anthranilate-forming) (rxn00726_c0), EC 4.1.3.27
   NH3 + Chorismate → H2O + Pyruvate + H+ + Anthranilate  (cytosol)
   Genes: MDA3785804.1 and MDA3785803.1

12. Shikimate:NADP+ 3-oxidoreductase (rxn01740_c0), EC 1.1.1.25, 1.1.1.282
   NADP + Shikimate ⇌ 3-Dehydroshikimate + NADPH + H+  (cytosol)
   Genes: MDA3786123.1

13. Phosphoenolpyruvate:D-erythrose-4-phosphate C-(1-carboxyvinyl)transferase (phosphate hydrolysing, 2-carboxy-2-oxoethyl-forming) (rxn01332_c0), EC 2.5.1.54, 4.1.2.15
   D-Erythrose4-phosphate + H2O + Phosphoenolpyruvate → DAHP + Phosphate  (cytosol)
   Genes: MDA3785534.1

14. 2-Dehydro-3-deoxy-D-arabino-heptonate 7-phosphate phosphate-lyase (cyclyzing) (rxn02212_c0), EC 4.2.3.4
   DAHP → 5-Dehydroquinate + Phosphate  (cytosol)

15. 3-Dehydroquinate hydro-lyase (rxn02213_c0), EC 4.2.1.10
   5-Dehydroquinate → H2O + 3-Dehydroshikimate  (cytosol)